Metabolic pathways - Shewanella halifaxensis (part 1 of 9)
KEGG pathway shl01100
Organism: Shewanella halifaxensis (Prokaryotes > Bacteria > other Gammaproteobacteria > Shewanella)
Genes are placed on KEGG's reference pathway by orthology. The organism may not use every step.
Class: Pathway map

Fatty acid biosynthesis, elongation (module M00083, complete in this genome):
1. Acetyl-[acyl-carrier protein] + Malonyl-[acyl-carrier protein] <=> Acetoacetyl-[acp]. Acetyl-[acyl-carrier protein] + Malonyl-[acyl-carrier protein] <=> Acetoacetyl-[acp] + CO2 + Acyl-carrier protein (R04355, EC 2.3.1.179, 2.3.1.41). Catalysed by 3-oxoacyl-[acyl-carrier-protein] synthase I: Shal_0369, Shal_2654; 3-oxoacyl-[acyl-carrier-protein] synthase II: Shal_0366, Shal_1779.
2. Acetoacetyl-[acp] <=> (3R)-3-Hydroxybutanoyl-[acyl-carrier protein]. (3R)-3-Hydroxybutanoyl-[acyl-carrier protein] + NADP+ <=> Acetoacetyl-[acp] + NADPH + H+ (R04533, EC 1.1.1.100). Catalysed by 3-oxoacyl-[acyl-carrier protein] reductase: Shal_0367, Shal_1401, Shal_1777, Shal_2119, Shal_2139, Shal_2747, Shal_2872.
3. (3R)-3-Hydroxybutanoyl-[acyl-carrier protein] <=> But-2-enoyl-[acyl-carrier protein]. (3R)-3-Hydroxybutanoyl-[acyl-carrier protein] <=> But-2-enoyl-[acyl-carrier protein] + H2O (R04428, EC 4.2.1.59). Catalysed by 3-hydroxyacyl-[acyl-carrier protein] dehydratase / trans-2-decenoyl-[acyl-carrier protein] isomerase: Shal_2348; 3-hydroxyacyl-[acyl-carrier-protein] dehydratase: Shal_2970.
4. But-2-enoyl-[acyl-carrier protein] <=> Butyryl-[acp]. Butyryl-[acp] + NAD+ <=> But-2-enoyl-[acyl-carrier protein] + NADH + H+ (R04429, EC 1.3.1.9). Catalysed by enoyl-[acyl-carrier protein] reductase / trans-2-enoyl-CoA reductase (NAD+): Shal_2739, Shal_2763.
5. Butyryl-[acp] + Malonyl-[acyl-carrier protein] <=> 3-Oxohexanoyl-[acp]. Butyryl-[acp] + Malonyl-[acyl-carrier protein] <=> 3-Oxohexanoyl-[acp] + CO2 + Acyl-carrier protein (R04952, EC 2.3.1.179, 2.3.1.41). Catalysed by 3-oxoacyl-[acyl-carrier-protein] synthase I: Shal_0369, Shal_2654; 3-oxoacyl-[acyl-carrier-protein] synthase II: Shal_0366, Shal_1779.
6. 3-Oxohexanoyl-[acp] <=> (3R)-3-Hydroxyhexanoyl-[acyl-carrier protein]. (3R)-3-Hydroxyhexanoyl-[acyl-carrier protein] + NADP+ <=> 3-Oxohexanoyl-[acp] + NADPH + H+ (R04953, EC 1.1.1.100). Catalysed by 3-oxoacyl-[acyl-carrier protein] reductase: Shal_0367, Shal_1401, Shal_1777, Shal_2119, Shal_2139, Shal_2747, Shal_2872.
7. (3R)-3-Hydroxyhexanoyl-[acyl-carrier protein] <=> trans-Hex-2-enoyl-[acp]. (3R)-3-Hydroxyhexanoyl-[acyl-carrier protein] <=> trans-Hex-2-enoyl-[acp] + H2O (R04954, EC 4.2.1.59). Catalysed by 3-hydroxyacyl-[acyl-carrier protein] dehydratase / trans-2-decenoyl-[acyl-carrier protein] isomerase: Shal_2348; 3-hydroxyacyl-[acyl-carrier-protein] dehydratase: Shal_2970.
8. trans-Hex-2-enoyl-[acp] <=> Hexanoyl-[acp]. Hexanoyl-[acp] + NAD+ <=> trans-Hex-2-enoyl-[acp] + NADH + H+ (R04955, EC 1.3.1.9). Catalysed by enoyl-[acyl-carrier protein] reductase / trans-2-enoyl-CoA reductase (NAD+): Shal_2739, Shal_2763.
9. Hexanoyl-[acp] + Malonyl-[acyl-carrier protein] <=> 3-Oxooctanoyl-[acp]. Hexanoyl-[acp] + Malonyl-[acyl-carrier protein] <=> 3-Oxooctanoyl-[acp] + CO2 + Acyl-carrier protein (R04957, EC 2.3.1.179, 2.3.1.41). Catalysed by 3-oxoacyl-[acyl-carrier-protein] synthase I: Shal_0369, Shal_2654; 3-oxoacyl-[acyl-carrier-protein] synthase II: Shal_0366, Shal_1779.
10. 3-Oxooctanoyl-[acp] <=> (3R)-3-Hydroxyoctanoyl-[acyl-carrier protein]. (3R)-3-Hydroxyoctanoyl-[acyl-carrier protein] + NADP+ <=> 3-Oxooctanoyl-[acp] + NADPH + H+ (R04536, EC 1.1.1.100). Catalysed by 3-oxoacyl-[acyl-carrier protein] reductase: Shal_0367, Shal_1401, Shal_1777, Shal_2119, Shal_2139, Shal_2747, Shal_2872.
11. (3R)-3-Hydroxyoctanoyl-[acyl-carrier protein] <=> trans-Oct-2-enoyl-[acp]. (3R)-3-Hydroxyoctanoyl-[acyl-carrier protein] <=> trans-Oct-2-enoyl-[acp] + H2O (R04537, EC 4.2.1.59). Catalysed by 3-hydroxyacyl-[acyl-carrier protein] dehydratase / trans-2-decenoyl-[acyl-carrier protein] isomerase: Shal_2348; 3-hydroxyacyl-[acyl-carrier-protein] dehydratase: Shal_2970.
12. trans-Oct-2-enoyl-[acp] <=> Octanoyl-[acp]. Octanoyl-[acp] + NAD+ <=> trans-Oct-2-enoyl-[acp] + NADH + H+ (R04958, EC 1.3.1.9). Catalysed by enoyl-[acyl-carrier protein] reductase / trans-2-enoyl-CoA reductase (NAD+): Shal_2739, Shal_2763.
13. Octanoyl-[acp] + Malonyl-[acyl-carrier protein] <=> 3-Oxodecanoyl-[acp]. Octanoyl-[acp] + Malonyl-[acyl-carrier protein] <=> 3-Oxodecanoyl-[acp] + CO2 + Acyl-carrier protein (R04960, EC 2.3.1.179, 2.3.1.41). Catalysed by 3-oxoacyl-[acyl-carrier-protein] synthase I: Shal_0369, Shal_2654; 3-oxoacyl-[acyl-carrier-protein] synthase II: Shal_0366, Shal_1779.
14. 3-Oxodecanoyl-[acp] <=> (3R)-3-Hydroxydecanoyl-[acyl-carrier protein]. (3R)-3-Hydroxydecanoyl-[acyl-carrier protein] + NADP+ <=> 3-Oxodecanoyl-[acp] + NADPH (R04534, EC 1.1.1.100). Catalysed by 3-oxoacyl-[acyl-carrier protein] reductase: Shal_0367, Shal_1401, Shal_1777, Shal_2119, Shal_2139, Shal_2747, Shal_2872.
15. (3R)-3-Hydroxydecanoyl-[acyl-carrier protein] <=> trans-Dec-2-enoyl-[acp]. (3R)-3-Hydroxydecanoyl-[acyl-carrier protein] <=> trans-Dec-2-enoyl-[acp] + H2O (R04535, EC 4.2.1.59). Catalysed by 3-hydroxyacyl-[acyl-carrier protein] dehydratase / trans-2-decenoyl-[acyl-carrier protein] isomerase: Shal_2348; 3-hydroxyacyl-[acyl-carrier-protein] dehydratase: Shal_2970.
16. trans-Dec-2-enoyl-[acp] <=> Decanoyl-[acp]. Decanoyl-[acp] + NAD+ <=> trans-Dec-2-enoyl-[acp] + NADH + H+ (R04961, EC 1.3.1.9). Catalysed by enoyl-[acyl-carrier protein] reductase / trans-2-enoyl-CoA reductase (NAD+): Shal_2739, Shal_2763.
17. Decanoyl-[acp] + Malonyl-[acyl-carrier protein] <=> 3-Oxododecanoyl-[acp]. Decanoyl-[acp] + Malonyl-[acyl-carrier protein] <=> 3-Oxododecanoyl-[acp] + CO2 + Acyl-carrier protein (R04963, EC 2.3.1.179, 2.3.1.41). Catalysed by 3-oxoacyl-[acyl-carrier-protein] synthase I: Shal_0369, Shal_2654; 3-oxoacyl-[acyl-carrier-protein] synthase II: Shal_0366, Shal_1779.
18. 3-Oxododecanoyl-[acp] <=> (3R)-3-Hydroxydodecanoyl-[acyl-carrier protein]. (3R)-3-Hydroxydodecanoyl-[acyl-carrier protein] + NADP+ <=> 3-Oxododecanoyl-[acp] + NADPH + H+ (R04964, EC 1.1.1.100). Catalysed by 3-oxoacyl-[acyl-carrier protein] reductase: Shal_0367, Shal_1401, Shal_1777, Shal_2119, Shal_2139, Shal_2747, Shal_2872.
19. (3R)-3-Hydroxydodecanoyl-[acyl-carrier protein] <=> trans-Dodec-2-enoyl-[acp]. (3R)-3-Hydroxydodecanoyl-[acyl-carrier protein] <=> trans-Dodec-2-enoyl-[acp] + H2O (R04965, EC 4.2.1.59). Catalysed by 3-hydroxyacyl-[acyl-carrier protein] dehydratase / trans-2-decenoyl-[acyl-carrier protein] isomerase: Shal_2348; 3-hydroxyacyl-[acyl-carrier-protein] dehydratase: Shal_2970.
20. trans-Dodec-2-enoyl-[acp] <=> Dodecanoyl-[acyl-carrier protein]. Dodecanoyl-[acyl-carrier protein] + NAD+ <=> trans-Dodec-2-enoyl-[acp] + NADH + H+ (R04724, EC 1.3.1.9). Catalysed by enoyl-[acyl-carrier protein] reductase / trans-2-enoyl-CoA reductase (NAD+): Shal_2739, Shal_2763.
21. Dodecanoyl-[acyl-carrier protein] + Malonyl-[acyl-carrier protein] <=> 3-Oxotetradecanoyl-[acp]. Dodecanoyl-[acyl-carrier protein] + Malonyl-[acyl-carrier protein] <=> 3-Oxotetradecanoyl-[acp] + CO2 + Acyl-carrier protein (R04726, EC 2.3.1.179, 2.3.1.41). Catalysed by 3-oxoacyl-[acyl-carrier-protein] synthase I: Shal_0369, Shal_2654; 3-oxoacyl-[acyl-carrier-protein] synthase II: Shal_0366, Shal_1779.
22. 3-Oxotetradecanoyl-[acp] <=> (3R)-3-Hydroxytetradecanoyl-[acyl-carrier protein]. (3R)-3-Hydroxytetradecanoyl-[acyl-carrier protein] + NADP+ <=> 3-Oxotetradecanoyl-[acp] + NADPH + H+ (R04566, EC 1.1.1.100). Catalysed by 3-oxoacyl-[acyl-carrier protein] reductase: Shal_0367, Shal_1401, Shal_1777, Shal_2119, Shal_2139, Shal_2747, Shal_2872.
23. (3R)-3-Hydroxytetradecanoyl-[acyl-carrier protein] <=> trans-Tetradec-2-enoyl-[acp]. (3R)-3-Hydroxytetradecanoyl-[acyl-carrier protein] <=> trans-Tetradec-2-enoyl-[acp] + H2O (R04568, EC 4.2.1.59). Catalysed by 3-hydroxyacyl-[acyl-carrier protein] dehydratase / trans-2-decenoyl-[acyl-carrier protein] isomerase: Shal_2348; 3-hydroxyacyl-[acyl-carrier-protein] dehydratase: Shal_2970.
24. trans-Tetradec-2-enoyl-[acp] <=> Tetradecanoyl-[acp]. Tetradecanoyl-[acp] + NAD+ <=> trans-Tetradec-2-enoyl-[acp] + NADH + H+ (R04966, EC 1.3.1.9). Catalysed by enoyl-[acyl-carrier protein] reductase / trans-2-enoyl-CoA reductase (NAD+): Shal_2739, Shal_2763.
25. Tetradecanoyl-[acp] + Malonyl-[acyl-carrier protein] <=> 3-Oxohexadecanoyl-[acp]. Tetradecanoyl-[acp] + Malonyl-[acyl-carrier protein] <=> 3-Oxohexadecanoyl-[acp] + CO2 + Acyl-carrier protein (R04968, EC 2.3.1.179, 2.3.1.41). Catalysed by 3-oxoacyl-[acyl-carrier-protein] synthase I: Shal_0369, Shal_2654; 3-oxoacyl-[acyl-carrier-protein] synthase II: Shal_0366, Shal_1779.
26. 3-Oxohexadecanoyl-[acp] <=> (3R)-3-Hydroxypalmitoyl-[acyl-carrier protein]. (3R)-3-Hydroxypalmitoyl-[acyl-carrier protein] + NADP+ <=> 3-Oxohexadecanoyl-[acp] + NADPH + H+ (R04543, EC 1.1.1.100). Catalysed by 3-oxoacyl-[acyl-carrier protein] reductase: Shal_0367, Shal_1401, Shal_1777, Shal_2119, Shal_2139, Shal_2747, Shal_2872.
27. (3R)-3-Hydroxypalmitoyl-[acyl-carrier protein] <=> trans-Hexadec-2-enoyl-[acp]. (3R)-3-Hydroxypalmitoyl-[acyl-carrier protein] <=> trans-Hexadec-2-enoyl-[acp] + H2O (R04544, EC 4.2.1.59). Catalysed by 3-hydroxyacyl-[acyl-carrier protein] dehydratase / trans-2-decenoyl-[acyl-carrier protein] isomerase: Shal_2348; 3-hydroxyacyl-[acyl-carrier-protein] dehydratase: Shal_2970.
28. trans-Hexadec-2-enoyl-[acp] <=> Hexadecanoyl-[acp]. Hexadecanoyl-[acp] + NAD+ <=> trans-Hexadec-2-enoyl-[acp] + NADH + H+ (R04969, EC 1.3.1.9). Catalysed by enoyl-[acyl-carrier protein] reductase / trans-2-enoyl-CoA reductase (NAD+): Shal_2739, Shal_2763.

beta-Oxidation (module M00087, complete in this genome):
1. Palmitoyl-CoA <=> trans-Hexadec-2-enoyl-CoA. Palmitoyl-CoA + FAD <=> trans-Hexadec-2-enoyl-CoA + FADH2 (R01279, EC 1.3.99.-). Catalysed by acyl-CoA dehydrogenase: Shal_1266, Shal_1890, Shal_1946.
2. trans-Hexadec-2-enoyl-CoA <=> (S)-3-Hydroxyhexadecanoyl-CoA. (S)-3-Hydroxyhexadecanoyl-CoA <=> trans-Hexadec-2-enoyl-CoA + H2O (R04738, EC 4.2.1.17). Catalysed by enoyl-CoA hydratase: Shal_2108; 3-hydroxyacyl-CoA dehydrogenase / enoyl-CoA hydratase / 3-hydroxybutyryl-CoA epimerase: Shal_2670; 3-hydroxyacyl-CoA dehydrogenase / enoyl-CoA hydratase / 3-hydroxybutyryl-CoA epimerase / enoyl-CoA isomerase: Shal_0016.
3. (S)-3-Hydroxyhexadecanoyl-CoA <=> 3-Oxopalmitoyl-CoA. (S)-3-Hydroxyhexadecanoyl-CoA + NAD+ <=> 3-Oxopalmitoyl-CoA + NADH + H+ (R04737, EC 1.1.1.35). Catalysed by 3-hydroxyacyl-CoA dehydrogenase / enoyl-CoA hydratase / 3-hydroxybutyryl-CoA epimerase: Shal_2670; 3-hydroxyacyl-CoA dehydrogenase / enoyl-CoA hydratase / 3-hydroxybutyryl-CoA epimerase / enoyl-CoA isomerase: Shal_0016.
4. 3-Oxopalmitoyl-CoA <=> Tetradecanoyl-CoA + Acetyl-CoA. Tetradecanoyl-CoA + Acetyl-CoA <=> CoA + 3-Oxopalmitoyl-CoA (R03991, EC 2.3.1.16). Catalysed by acetyl-CoA acyltransferase: Shal_0015, Shal_2671.
5. Tetradecanoyl-CoA <=> trans-Tetradec-2-enoyl-CoA. Tetradecanoyl-CoA + FAD <=> trans-Tetradec-2-enoyl-CoA + FADH2 (R03990, EC 1.3.99.-). Catalysed by acyl-CoA dehydrogenase: Shal_1266, Shal_1890, Shal_1946.
6. trans-Tetradec-2-enoyl-CoA <=> (S)-3-Hydroxytetradecanoyl-CoA. (S)-3-Hydroxytetradecanoyl-CoA <=> trans-Tetradec-2-enoyl-CoA + H2O (R04740, EC 4.2.1.17). Catalysed by enoyl-CoA hydratase: Shal_2108; 3-hydroxyacyl-CoA dehydrogenase / enoyl-CoA hydratase / 3-hydroxybutyryl-CoA epimerase: Shal_2670; 3-hydroxyacyl-CoA dehydrogenase / enoyl-CoA hydratase / 3-hydroxybutyryl-CoA epimerase / enoyl-CoA isomerase: Shal_0016.
7. (S)-3-Hydroxytetradecanoyl-CoA <=> 3-Oxotetradecanoyl-CoA. (S)-3-Hydroxytetradecanoyl-CoA + NAD+ <=> 3-Oxotetradecanoyl-CoA + NADH (R04739, EC 1.1.1.35). Catalysed by 3-hydroxyacyl-CoA dehydrogenase / enoyl-CoA hydratase / 3-hydroxybutyryl-CoA epimerase: Shal_2670; 3-hydroxyacyl-CoA dehydrogenase / enoyl-CoA hydratase / 3-hydroxybutyryl-CoA epimerase / enoyl-CoA isomerase: Shal_0016.
8. 3-Oxotetradecanoyl-CoA <=> Lauroyl-CoA + Acetyl-CoA. Lauroyl-CoA + Acetyl-CoA <=> CoA + 3-Oxotetradecanoyl-CoA (R03858, EC 2.3.1.16). Catalysed by acetyl-CoA acyltransferase: Shal_0015, Shal_2671.
9. Lauroyl-CoA <=> 2-trans-Dodecenoyl-CoA. Lauroyl-CoA + FAD <=> 2-trans-Dodecenoyl-CoA + FADH2 (R03857, EC 1.3.99.-). Catalysed by acyl-CoA dehydrogenase: Shal_1266, Shal_1890, Shal_1946.
10. 2-trans-Dodecenoyl-CoA <=> (S)-3-Hydroxydodecanoyl-CoA. (S)-3-Hydroxydodecanoyl-CoA <=> 2-trans-Dodecenoyl-CoA + H2O (R04170, EC 4.2.1.17). Catalysed by enoyl-CoA hydratase: Shal_2108; 3-hydroxyacyl-CoA dehydrogenase / enoyl-CoA hydratase / 3-hydroxybutyryl-CoA epimerase: Shal_2670; 3-hydroxyacyl-CoA dehydrogenase / enoyl-CoA hydratase / 3-hydroxybutyryl-CoA epimerase / enoyl-CoA isomerase: Shal_0016.
11. (S)-3-Hydroxydodecanoyl-CoA <=> 3-Oxododecanoyl-CoA. (S)-3-Hydroxydodecanoyl-CoA + NAD+ <=> 3-Oxododecanoyl-CoA + NADH + H+ (R04741, EC 1.1.1.35). Catalysed by 3-hydroxyacyl-CoA dehydrogenase / enoyl-CoA hydratase / 3-hydroxybutyryl-CoA epimerase: Shal_2670; 3-hydroxyacyl-CoA dehydrogenase / enoyl-CoA hydratase / 3-hydroxybutyryl-CoA epimerase / enoyl-CoA isomerase: Shal_0016.
12. 3-Oxododecanoyl-CoA <=> Decanoyl-CoA + Acetyl-CoA. Decanoyl-CoA + Acetyl-CoA <=> CoA + 3-Oxododecanoyl-CoA (R04742, EC 2.3.1.16). Catalysed by acetyl-CoA acyltransferase: Shal_0015, Shal_2671.
13. Decanoyl-CoA <=> trans-Dec-2-enoyl-CoA. Decanoyl-CoA + FAD <=> trans-Dec-2-enoyl-CoA + FADH2 (R04754, EC 1.3.99.-). Catalysed by acyl-CoA dehydrogenase: Shal_1266, Shal_1890, Shal_1946.
14. trans-Dec-2-enoyl-CoA <=> (S)-Hydroxydecanoyl-CoA. (S)-Hydroxydecanoyl-CoA <=> trans-Dec-2-enoyl-CoA + H2O (R04744, EC 4.2.1.17). Catalysed by enoyl-CoA hydratase: Shal_2108; 3-hydroxyacyl-CoA dehydrogenase / enoyl-CoA hydratase / 3-hydroxybutyryl-CoA epimerase: Shal_2670; 3-hydroxyacyl-CoA dehydrogenase / enoyl-CoA hydratase / 3-hydroxybutyryl-CoA epimerase / enoyl-CoA isomerase: Shal_0016.
15. (S)-Hydroxydecanoyl-CoA <=> 3-Oxodecanoyl-CoA. Reaction R04743. No gene is listed for this step.
16. 3-Oxodecanoyl-CoA <=> Octanoyl-CoA + Acetyl-CoA. Octanoyl-CoA + Acetyl-CoA <=> CoA + 3-Oxodecanoyl-CoA (R03778, EC 2.3.1.16). Catalysed by acetyl-CoA acyltransferase: Shal_0015, Shal_2671.
17. Octanoyl-CoA <=> trans-Oct-2-enoyl-CoA. Octanoyl-CoA + FAD <=> trans-Oct-2-enoyl-CoA + FADH2 (R03777, EC 1.3.99.-). Catalysed by acyl-CoA dehydrogenase: Shal_1266, Shal_1890, Shal_1946.
18. trans-Oct-2-enoyl-CoA <=> (S)-3-Hydroxyoctanoyl-CoA. (S)-3-Hydroxyoctanoyl-CoA <=> trans-Oct-2-enoyl-CoA + H2O (R04746, EC 4.2.1.17). Catalysed by enoyl-CoA hydratase: Shal_2108; 3-hydroxyacyl-CoA dehydrogenase / enoyl-CoA hydratase / 3-hydroxybutyryl-CoA epimerase: Shal_2670; 3-hydroxyacyl-CoA dehydrogenase / enoyl-CoA hydratase / 3-hydroxybutyryl-CoA epimerase / enoyl-CoA isomerase: Shal_0016.
19. (S)-3-Hydroxyoctanoyl-CoA <=> 3-Oxooctanoyl-CoA. (S)-3-Hydroxyoctanoyl-CoA + NAD+ <=> 3-Oxooctanoyl-CoA + NADH + H+ (R04745, EC 1.1.1.35). Catalysed by 3-hydroxyacyl-CoA dehydrogenase / enoyl-CoA hydratase / 3-hydroxybutyryl-CoA epimerase: Shal_2670; 3-hydroxyacyl-CoA dehydrogenase / enoyl-CoA hydratase / 3-hydroxybutyryl-CoA epimerase / enoyl-CoA isomerase: Shal_0016.
20. 3-Oxooctanoyl-CoA <=> Hexanoyl-CoA + Acetyl-CoA. Hexanoyl-CoA + Acetyl-CoA <=> CoA + 3-Oxooctanoyl-CoA (R04747, EC 2.3.1.16). Catalysed by acetyl-CoA acyltransferase: Shal_0015, Shal_2671.
21. Hexanoyl-CoA <=> trans-Hex-2-enoyl-CoA. Hexanoyl-CoA + FAD <=> trans-Hex-2-enoyl-CoA + FADH2 (R04751, EC 1.3.99.-). Catalysed by acyl-CoA dehydrogenase: Shal_1266, Shal_1890, Shal_1946.
22. trans-Hex-2-enoyl-CoA <=> (S)-Hydroxyhexanoyl-CoA. (S)-Hydroxyhexanoyl-CoA <=> trans-Hex-2-enoyl-CoA + H2O (R04749, EC 4.2.1.17). Catalysed by enoyl-CoA hydratase: Shal_2108; 3-hydroxyacyl-CoA dehydrogenase / enoyl-CoA hydratase / 3-hydroxybutyryl-CoA epimerase: Shal_2670; 3-hydroxyacyl-CoA dehydrogenase / enoyl-CoA hydratase / 3-hydroxybutyryl-CoA epimerase / enoyl-CoA isomerase: Shal_0016.
23. (S)-Hydroxyhexanoyl-CoA <=> 3-Oxohexanoyl-CoA. (S)-Hydroxyhexanoyl-CoA + NAD+ <=> 3-Oxohexanoyl-CoA + NADH + H+ (R04748, EC 1.1.1.35). Catalysed by 3-hydroxyacyl-CoA dehydrogenase / enoyl-CoA hydratase / 3-hydroxybutyryl-CoA epimerase: Shal_2670; 3-hydroxyacyl-CoA dehydrogenase / enoyl-CoA hydratase / 3-hydroxybutyryl-CoA epimerase / enoyl-CoA isomerase: Shal_0016.
24. 3-Oxohexanoyl-CoA <=> Butanoyl-CoA + Acetyl-CoA. Acetyl-CoA + Butanoyl-CoA <=> CoA + 3-Oxohexanoyl-CoA (R01177, EC 2.3.1.16, 2.3.1.9). Catalysed by acetyl-CoA C-acetyltransferase: Shal_2122, Shal_2132, Shal_2141, Shal_2748, Shal_2878; acetyl-CoA acyltransferase: Shal_0015, Shal_2671.
25. Butanoyl-CoA <=> Crotonoyl-CoA. Butanoyl-CoA + FAD <=> FADH2 + Crotonoyl-CoA (R01175, EC 1.3.99.-). Catalysed by acyl-CoA dehydrogenase: Shal_1266, Shal_1890, Shal_1946.
26. Crotonoyl-CoA <=> (S)-3-Hydroxybutanoyl-CoA. (S)-3-Hydroxybutanoyl-CoA <=> Crotonoyl-CoA + H2O (R03026, EC 4.2.1.17). Catalysed by enoyl-CoA hydratase: Shal_2108; 3-hydroxyacyl-CoA dehydrogenase / enoyl-CoA hydratase / 3-hydroxybutyryl-CoA epimerase: Shal_2670; 3-hydroxyacyl-CoA dehydrogenase / enoyl-CoA hydratase / 3-hydroxybutyryl-CoA epimerase / enoyl-CoA isomerase: Shal_0016.
27. (S)-3-Hydroxybutanoyl-CoA <=> Acetoacetyl-CoA. (S)-3-Hydroxybutanoyl-CoA + NAD+ <=> Acetoacetyl-CoA + NADH + H+ (R01975, EC 1.1.1.35). Catalysed by 3-hydroxyacyl-CoA dehydrogenase / enoyl-CoA hydratase / 3-hydroxybutyryl-CoA epimerase: Shal_2670; 3-hydroxyacyl-CoA dehydrogenase / enoyl-CoA hydratase / 3-hydroxybutyryl-CoA epimerase / enoyl-CoA isomerase: Shal_0016.
28. Acetoacetyl-CoA <=> Acetyl-CoA. 2 Acetyl-CoA <=> CoA + Acetoacetyl-CoA (R00238, EC 2.3.1.16, 2.3.1.9). Catalysed by acetyl-CoA C-acetyltransferase: Shal_2122, Shal_2132, Shal_2141, Shal_2748, Shal_2878; acetyl-CoA acyltransferase: Shal_0015, Shal_2671.

Citrate cycle (TCA cycle, Krebs cycle) (module M00009, complete in this genome):
1. Acetyl-CoA + Oxaloacetate <=> Citrate. Citrate + CoA <=> Acetyl-CoA + H2O + Oxaloacetate (R00351, EC 2.3.3.1, 2.3.3.5). Catalysed by citrate synthase: Shal_2494; 2-methylcitrate synthase: Shal_1962.
2. Citrate <=> Isocitrate. Citrate <=> cis-Aconitate + H2O (R01325, EC 4.2.1.3). Catalysed by aconitate hydratase 2 / 2-methylisocitrate dehydratase: Shal_0482. Then: Isocitrate <=> cis-Aconitate + H2O (R01900, EC 4.2.1.3). Catalysed by aconitate hydratase 2 / 2-methylisocitrate dehydratase: Shal_0482. Alternatively: Citrate <=> Isocitrate (R01324, EC 4.2.1.3). Catalysed by aconitate hydratase 2 / 2-methylisocitrate dehydratase: Shal_0482.
3. Isocitrate <=> 2-Oxoglutarate. Isocitrate + NADP+ <=> Oxalosuccinate + NADPH + H+ (R01899, EC 1.1.1.42). Catalysed by isocitrate dehydrogenase: Shal_1718. Then: Oxalosuccinate <=> 2-Oxoglutarate + CO2 (R00268, EC 1.1.1.42). Catalysed by isocitrate dehydrogenase: Shal_1718. Alternatively: Isocitrate + NADP+ <=> 2-Oxoglutarate + CO2 + NADPH + H+ (R00267, EC 1.1.1.42). Catalysed by isocitrate dehydrogenase: Shal_1718. Alternatively: Isocitrate + NAD+ <=> 2-Oxoglutarate + CO2 + NADH + H+ (R00709, EC 1.1.1.41). Catalysed by isocitrate dehydrogenase (NAD+): Shal_3069.
4. 2-Oxoglutarate + Enzyme N6-(lipoyl)lysine => [Dihydrolipoyllysine-residue succinyltransferase] S-succinyldihydrolipoyllysine. 2-Oxoglutarate + Thiamin diphosphate <=> 3-Carboxy-1-hydroxypropyl-ThPP + CO2 (R00621, EC 1.2.4.2). Catalysed by 2-oxoglutarate dehydrogenase E1 component: Shal_2489. Then: 3-Carboxy-1-hydroxypropyl-ThPP + Enzyme N6-(lipoyl)lysine <=> [Dihydrolipoyllysine-residue succinyltransferase] S-succinyldihydrolipoyllysine + Thiamin diphosphate (R03316, EC 1.2.4.2). Catalysed by 2-oxoglutarate dehydrogenase E1 component: Shal_2489. Alternatively: 2-Oxoglutarate + Enzyme N6-(lipoyl)lysine <=> [Dihydrolipoyllysine-residue succinyltransferase] S-succinyldihydrolipoyllysine + CO2 (R01700, EC 1.2.4.2). Catalysed by 2-oxoglutarate dehydrogenase E1 component: Shal_2489.
5. [Dihydrolipoyllysine-residue succinyltransferase] S-succinyldihydrolipoyllysine => Succinyl-CoA + Enzyme N6-(dihydrolipoyl)lysine. Succinyl-CoA + Enzyme N6-(dihydrolipoyl)lysine <=> CoA + [Dihydrolipoyllysine-residue succinyltransferase] S-succinyldihydrolipoyllysine (R02570, EC 2.3.1.61). Catalysed by 2-oxoglutarate dehydrogenase E2 component (dihydrolipoamide succinyltransferase): Shal_2488.
6. Enzyme N6-(dihydrolipoyl)lysine <=> Enzyme N6-(lipoyl)lysine. Enzyme N6-(dihydrolipoyl)lysine + NAD+ <=> Enzyme N6-(lipoyl)lysine + NADH + H+ (R07618, EC 1.8.1.4). Catalysed by dihydrolipoyl dehydrogenase: Shal_0478.
7. Succinyl-CoA <=> Succinate. ATP + Succinate + CoA <=> ADP + Orthophosphate + Succinyl-CoA (R00405, EC 6.2.1.5). Catalysed by succinyl-CoA synthetase alpha subunit: Shal_2486; succinyl-CoA synthetase beta subunit: Shal_2487.
8. Succinate <=> Fumarate. Quinone + Succinate <=> Hydroquinone + Fumarate (R02164, EC 1.3.5.1). Catalysed by succinate dehydrogenase flavoprotein subunit: Shal_3897; succinate dehydrogenase flavoprotein subunit: Shal_2491; succinate dehydrogenase iron-sulfur subunit: Shal_2490; succinate dehydrogenase cytochrome b subunit: Shal_2493; succinate dehydrogenase membrane anchor subunit: Shal_2492; succinate dehydrogenase iron-sulfur subunit: Shal_3896; succinate dehydrogenase subunit C: Shal_3898, Shal_3899.
9. Fumarate <=> (S)-Malate. (S)-Malate <=> Fumarate + H2O (R01082, EC 4.2.1.2). Catalysed by fumarate hydratase, class I: Shal_2256.
10. (S)-Malate <=> Oxaloacetate. (S)-Malate + NAD+ <=> Oxaloacetate + NADH + H+ (R00342, EC 1.1.1.37). Catalysed by malate dehydrogenase: Shal_0903.

Tetrahydrofolate biosynthesis, GTP => THF (module M00126, complete in this genome):
1. GTP <=> Formamidopyrimidine nucleoside triphosphate. GTP + H2O <=> Formamidopyrimidine nucleoside triphosphate (R00428, EC 3.5.4.16). Catalysed by GTP cyclohydrolase IA: Shal_0424.
2. Formamidopyrimidine nucleoside triphosphate <=> 2,5-Diaminopyrimidine nucleoside triphosphate. Formamidopyrimidine nucleoside triphosphate + H2O <=> 2,5-Diaminopyrimidine nucleoside triphosphate + Formate (R05046, EC 3.5.4.16). Catalysed by GTP cyclohydrolase IA: Shal_0424.
3. 2,5-Diaminopyrimidine nucleoside triphosphate <=> 2,5-Diamino-6-(5'-triphosphoryl-3',4'-trihydroxy-2'-oxopentyl)-amino-4-oxopyrimidine (R05048, EC 3.5.4.16). Catalysed by GTP cyclohydrolase IA: Shal_0424.
4. 2,5-Diamino-6-(5'-triphosphoryl-3',4'-trihydroxy-2'-oxopentyl)-amino-4-oxopyrimidine <=> 7,8-Dihydroneopterin 3'-triphosphate. 7,8-Dihydroneopterin 3'-triphosphate + H2O <=> 2,5-Diamino-6-(5'-triphosphoryl-3',4'-trihydroxy-2'-oxopentyl)-amino-4-oxopyrimidine (R04639, EC 3.5.4.16). Catalysed by GTP cyclohydrolase IA: Shal_0424.
5. 7,8-Dihydroneopterin 3'-triphosphate <=> Dihydroneopterin phosphate. Reaction R04638. No gene is listed for this step.
6. Dihydroneopterin phosphate <=> 7,8-Dihydroneopterin. Reaction R04621. No gene is listed for this step.
Alternative to steps 5-6: 7,8-Dihydroneopterin 3'-triphosphate <=> 7,8-Dihydroneopterin. 7,8-Dihydroneopterin 3'-triphosphate + 3 H2O <=> 7,8-Dihydroneopterin + 3 Orthophosphate (R04620, EC 3.1.3.1). Catalysed by alkaline phosphatase: Shal_0699, Shal_1039; alkaline phosphatase D: Shal_0874.
7. 7,8-Dihydroneopterin <=> 6-(Hydroxymethyl)-7,8-dihydropterin. 7,8-Dihydroneopterin <=> Glycolaldehyde + 6-(Hydroxymethyl)-7,8-dihydropterin (R03504, EC 4.1.2.25). Catalysed by 7,8-dihydroneopterin aldolase/epimerase/oxygenase: Shal_1011.
8. 6-(Hydroxymethyl)-7,8-dihydropterin <=> 6-Hydroxymethyl-7,8-dihydropterin diphosphate. ATP + 6-(Hydroxymethyl)-7,8-dihydropterin <=> AMP + 6-Hydroxymethyl-7,8-dihydropterin diphosphate (R03503, EC 2.7.6.3). Catalysed by 2-amino-4-hydroxy-6-hydroxymethyldihydropteridine diphosphokinase: Shal_0751, Shal_1012.
9. From the product of step 7: 6-(Hydroxymethyl)-7,8-dihydropterin <=> Dihydropteroate. 6-(Hydroxymethyl)-7,8-dihydropterin + 4-Aminobenzoate <=> Dihydropteroate + H2O (R03066, EC 2.5.1.15). Catalysed by dihydropteroate synthase: Shal_3153.
10. From the product of step 8: 6-Hydroxymethyl-7,8-dihydropterin diphosphate <=> Dihydropteroate. 6-Hydroxymethyl-7,8-dihydropterin diphosphate + 4-Aminobenzoate <=> Diphosphate + Dihydropteroate (R03067, EC 2.5.1.15). Catalysed by dihydropteroate synthase: Shal_3153.
11. Dihydropteroate <=> Dihydrofolate. ATP + Dihydropteroate + L-Glutamate <=> ADP + Orthophosphate + Dihydrofolate (R02237, EC 6.3.2.12, 6.3.2.17). Catalysed by dihydrofolate synthase / folylpolyglutamate synthase: Shal_2640.
12. Dihydrofolate <=> Tetrahydrofolate. Tetrahydrofolate + NAD+ <=> Dihydrofolate + NADH + H+ (R00936, EC 1.5.1.3). Catalysed by dihydrofolate reductase: Shal_0910. Alternatively: Tetrahydrofolate + NADP+ <=> Dihydrofolate + NADPH + H+ (R00939, EC 1.5.1.3). Catalysed by dihydrofolate reductase: Shal_0910.

Pentose phosphate pathway (Pentose phosphate cycle) (module M00004, complete in this genome):
1. beta-D-Glucose 6-phosphate <=> D-Glucono-1,5-lactone 6-phosphate. beta-D-Glucose 6-phosphate + NADP+ <=> D-Glucono-1,5-lactone 6-phosphate + NADPH + H+ (R02736, EC 1.1.1.363, 1.1.1.49). Catalysed by glucose-6-phosphate 1-dehydrogenase: Shal_1949. Alternatively: beta-D-Glucose 6-phosphate + NAD+ <=> D-Glucono-1,5-lactone 6-phosphate + NADH + H+ (R10907, EC 1.1.1.363). Catalysed by glucose-6-phosphate 1-dehydrogenase: Shal_1949.
2. D-Glucono-1,5-lactone 6-phosphate <=> 6-Phospho-D-gluconate. D-Glucono-1,5-lactone 6-phosphate + H2O <=> 6-Phospho-D-gluconate (R02035, EC 3.1.1.31). Catalysed by 6-phosphogluconolactonase: Shal_1950.
3. 6-Phospho-D-gluconate <=> D-Ribulose 5-phosphate. 6-Phospho-D-gluconate + NADP+ <=> D-Ribulose 5-phosphate + CO2 + NADPH + H+ (R01528, EC 1.1.1.44). Catalysed by 6-phosphogluconate dehydrogenase: Shal_2899. Alternatively: 6-Phospho-D-gluconate + NAD+ <=> D-Ribulose 5-phosphate + CO2 + NADH + H+ (R10221, EC 1.1.1.343). Catalysed by 6-phosphogluconate dehydrogenase: Shal_2899.
4. D-Ribulose 5-phosphate <=> D-Xylulose 5-phosphate (R01529, EC 5.1.3.1). Catalysed by ribulose-phosphate 3-epimerase: Shal_4076.
5. From the product of step 3: D-Ribulose 5-phosphate <=> D-Ribose 5-phosphate. D-Ribose 5-phosphate <=> D-Ribulose 5-phosphate (R01056, EC 5.3.1.6). Catalysed by ribose 5-phosphate isomerase A: Shal_0870.
6. D-Ribose 5-phosphate + D-Xylulose 5-phosphate <=> Sedoheptulose 7-phosphate + D-Glyceraldehyde 3-phosphate. Sedoheptulose 7-phosphate + D-Glyceraldehyde 3-phosphate <=> D-Ribose 5-phosphate + D-Xylulose 5-phosphate (R01641, EC 2.2.1.1). Catalysed by transketolase: Shal_0844.
7. Sedoheptulose 7-phosphate + D-Glyceraldehyde 3-phosphate <=> D-Erythrose 4-phosphate + D-Fructose 6-phosphate (R08575, EC 2.2.1.2). Catalysed by transaldolase: Shal_1122.
8. D-Erythrose 4-phosphate + D-Xylulose 5-phosphate <=> D-Fructose 6-phosphate + D-Glyceraldehyde 3-phosphate. D-Fructose 6-phosphate + D-Glyceraldehyde 3-phosphate <=> D-Erythrose 4-phosphate + D-Xylulose 5-phosphate (R01067, EC 2.2.1.1). Catalysed by transketolase: Shal_0844.
9. D-Fructose 6-phosphate <=> alpha-D-Glucose 6-phosphate. alpha-D-Glucose 6-phosphate <=> D-Fructose 6-phosphate (R13199, EC 5.3.1.9). Catalysed by glucose-6-phosphate isomerase: Shal_1121.
10. alpha-D-Glucose 6-phosphate <=> beta-D-Glucose 6-phosphate (R02739, EC 5.1.3.15, 5.3.1.9). Catalysed by glucose-6-phosphate 1-epimerase: Shal_2435; glucose-6-phosphate isomerase: Shal_1121.

Valine/isoleucine biosynthesis, pyruvate => valine / 2-oxobutanoate => isoleucine (module M00019, complete in this genome):
1. Pyruvate <=> (S)-2-Acetolactate. (S)-2-Acetolactate + CO2 <=> 2 Pyruvate (R00226, EC 2.2.1.6). Catalysed by acetolactate synthase I/II/III large subunit: Shal_0842, Shal_2387, Shal_3944; acetolactate synthase I/III small subunit: Shal_2388; acetolactate synthase II small subunit: Shal_3943.
2. (S)-2-Acetolactate <=> 3-Hydroxy-3-methyl-2-oxobutanoic acid (R05071, EC 1.1.1.86). Catalysed by ketol-acid reductoisomerase: Shal_3945.
3. 3-Hydroxy-3-methyl-2-oxobutanoic acid => (R)-2,3-Dihydroxy-3-methylbutanoate. (R)-2,3-Dihydroxy-3-methylbutanoate + NADP+ <=> 3-Hydroxy-3-methyl-2-oxobutanoic acid + NADPH + H+ (R04440, EC 1.1.1.86). Catalysed by ketol-acid reductoisomerase: Shal_3945.
